# Cardiolipin Biosynthesis CL(i-12:0/13:0/17:0/17:0) (SMP0669506)

Organism: Rattus norvegicus
Category: Metabolite Pathway / Metabolic
Propagated by homology from SMP0227946

## Summary
Cardiolipin (CL) is an important component of the inner mitochondrial membrane where it constitutes about 20% of the total lipid composition. It is essential for the optimal function of numerous enzymes that are involved in mitochondrial energy metabolism (Wikipedia). Cardiolipin biosynthesis occurs mainly in the mitochondria, but there also exists an alternative synthesis route for CDP-diacylglycerol that takes place in the endoplasmic reticulum. This second route may supplement this pathway. All membrane-localized enzymes are coloured dark green in the image. First, dihydroxyacetone phosphate (or glycerone phosphate) from glycolysis is used by the cytosolic enzyme glycerol-3-phosphate dehydrogenase [NAD(+)] to synthesize sn-glycerol 3-phosphate. Second, the mitochondrial outer membrane enzyme glycerol-3-phosphate acyltransferase esterifies an acyl-group to the sn-1 position of sn-glycerol 3-phosphate to form 1-acyl-sn-glycerol 3-phosphate (lysophosphatidic acid or LPA). Third, the enzyme 1-acyl-sn-glycerol-3-phosphate acyltransferase converts LPA into phosphatidic acid (PA or 1,2-diacyl-sn-glycerol 3-phosphate) by esterifying an acyl-group to the sn-2 position of the glycerol backbone. PA is then transferred to the inner mitochondrial membrane to continue cardiolipin synthesis. Fourth, magnesium-dependent phosphatidate cytidylyltransferase catalyzes the conversion of PA into CDP-diacylglycerol. Fifth, CDP-diacylglycerol--glycerol-3-phosphate 3-phosphatidyltransferase synthesizes phosphatidylglycerophosphate (PGP). Sixth, phosphatidylglycerophosphatase and protein-tyrosine phosphatase dephosphorylates PGP to form phosphatidylglycerol (PG). Last, cardiolipin synthase catalyzes the synthesis of cardiolipin by transferring a phosphatidyl group from a second CDP-diacylglycerol to PG. It requires a divalent metal cation cofactor.

## References
PMID 15057822, PMID 22673903, PMID 15489334, PMID 15632090